Reactions with no subsystem in an organism or community that the file does not name
Subsystem of sbicolor_plastidial_model_noOrganellar (samseaver/omic_amn_mm), a genome-scale metabolic model of an organism or community that the file does not name. It holds 10 reactions and 21 genes.

reaction | equation | compartment | EC | gene rule | PMID
PPTT | pendp + Isopentenyldiphosphate -> PPi + H+ + all-trans-Hexaprenyl diphosphate | d0 | 2.5.1.-, 2.5.1.33 | Sobic.008G088821 or Sobic.009G246400 or Sobic.010G229400 or Sobic.007G070000 | -
trans-hexaprenyltranstransferase | all-trans-Hexaprenyl diphosphate + Isopentenyldiphosphate -> all-trans-Heptaprenyl diphosphate + PPi + H+ | d0 | 2.5.1.-, 2.5.1.30 | Sobic.008G088821 or Sobic.009G246400 or Sobic.010G229400 or Sobic.007G070000 | -
OPPSYN-RXN | Isopentenyldiphosphate + all-trans-Heptaprenyl diphosphate -> (2E,6E,10E,14E,18E,22E,26E)-3,7,11,15,19,23,27,31-octamethyldotriaconta-2,6,10,14,18,22,26,30-octaen-1-yl diphosphate + PPi + H+ | d0 | 2.5.1.- | Sobic.008G088821 or Sobic.009G246400 or Sobic.010G229400 or Sobic.007G070000 | -
(E)-octaprenyl-diphosphate:isopentenyl-diphosphate | Isopentenyldiphosphate + (2E,6E,10E,14E,18E,22E,26E)-3,7,11,15,19,23,27,31-octamethyldotriaconta-2,6,10,14,18,22,26,30-octaen-1-yl diphosphate -> PPi + H+ + Solanesyl diphosphate | d0 | 2.5.1.-, 2.5.1.84, 2.5.1.85 | Sobic.008G088821 or Sobic.009G246400 or Sobic.010G229400 or Sobic.007G070000 | -
(E)-nonaprenyl-diphosphate:isopentenyl-diphosphatenonaprenyltranstransferase | Solanesyl diphosphate + Isopentenyldiphosphate -> all trans Decaprenyl diphosphate + PPi + H+ | d0 | 2.5.1.- | Sobic.008G088821 or Sobic.009G246400 or Sobic.010G229400 or Sobic.007G070000 | -
15-tetracosenoate-CoA ligase | Nervonic acid + ATP + CoA -> Nervonoyl-CoA + PPi + AMP | d0 | 6.2.1.3 | Sobic.008G051300 or Sobic.005G054900 | -
CYSSYNMULTI-RXN | H2S + Acetyl-CoA + L-Serine -> CoA + Acetate + L-Cysteine | d0 | - | Sobic.006G016900 or Sobic.003G110100 or Sobic.008G179900 | -
Plant Plastide | 0.13 L-Glutamate [d0] + 0.15 Glycine [d0] + 0.161 L-Alanine [d0] + 0.096 L-Lysine [d0] + 0.098 L-Aspartate [d0] + 0.11 L-Arginine [d0] + 0.071 L-Glutamine [d0] + 0.1 L-Serine [d0] + 0.049 L-Methionine [d0] + 0.024 L-Tryptophan [d0] + 0.074 L-Phenylalanine [d0] + 0.049 L-Tyrosine [d0] + 0.029 L-Cysteine [d0] + 0.172 L-Leucine [d0] + 0.038 L-Histidine [d0] + 0.096 L-Proline [d0] + 0.127 L-Valine [d0] + 0.096 L-Threonine [d0] + 0.083 L-Isoleucine [d0] + 0.056 L-Asparagine [d0] + 0.109 IMP [d0] + 0.109 UMP [cytosol] + 1.59 ALPHA-D-GLUCOSE [d0] + 0.13 Glycerol-3-phosphate [d0] + 0.55 4-Coumarate [cytosol] + 0.329 Palmitate [d0] + 0.015 Oleate [d0] + 0.011 ocdca [d0] + 0.0757 Oxaloacetate [d0] + 0.037 L-Malate [d0] + 0.013 Citrate [cytosol] + 0.086 cis-Aconitate [d0] + 0.039 L-Lactate [cytosol] + 0.2271 6-O-phosphonato-beta-D-fructofuranose [d0] + 0.039 UDP-xylose [d0] -> 0.039 UDP [d0] | several | - | - | -
RXN-7614 | ATP + CoA + Succinylbenzoate <-> ADP + Phosphate + Succinylbenzoyl-CoA | d0 | 6.2.1.26 | Sobic.007G029300 | -
photosystem I | hn + Oxidized-ferredoxins + Plastocyanin-Reduced -> Oxidized-Plastocyanins + Reduced-ferredoxins | d0 | 1.97.1.12 | Sobic.001G046900 and Sobic.001G070500 and Sobic.002G119500 and Sobic.002G242000 and Sobic.008G063500 and Sobic.006G073500 and (Sobic.001G314200 or Sobic.002G297300) and Sobic.009G229700 and Sobic.002G033900 and Sobic.003G052500 | -

Genes: Sobic.008G088821, Sobic.009G246400, Sobic.010G229400, Sobic.007G070000, Sobic.008G051300, Sobic.005G054900, Sobic.006G016900, Sobic.003G110100, Sobic.008G179900, Sobic.007G029300, Sobic.001G046900, Sobic.001G070500, Sobic.002G119500, Sobic.002G242000, Sobic.008G063500, Sobic.006G073500, Sobic.001G314200, Sobic.002G297300, Sobic.009G229700, Sobic.002G033900, Sobic.003G052500